AGORA2 Mycobacterium abscessus 3A 0930 S: Vitamin B12 metabolism
Organism: Mycobacterium abscessus 3A 0930 S
32 reactions and 25 genes.
Reactions are grouped by the subsystem they have in other AGORA2 strains.

reaction | equation | compartment | EC | gene rule | PMID
CBIAT: Cobinamide adenyltransferase | ATP + Cobinamide + proton <-> Adenosyl cobinamide + triphosphate(5-) | cytoplasm | 2.5.1.17 | HJ92_RS09935 | -
ADOCBIK: Adenosyl cobinamide kinase | Adenosyl cobinamide + ATP -> Adenosyl cobinamide phosphate + ADP + proton | cytoplasm | 2.7.1.156 | HJ92_RS17840 | -
ACBIPGT: Adenosyl cobinamide phosphate guanyltransferase | Adenosyl cobinamide phosphate + GTP + proton -> Adenosine-GDP-cobinamide + Diphosphate | cytoplasm | 2.7.1.156 | 1001719.3.1568_35.peg | -
ADOCBLS: Adenosylcobalamin 5-phosphate synthase | Adenosine-GDP-cobinamide + N1-(alpha-D-ribosyl)-5,6-dimethylbenzimidazole -> Adenosylcobalamin + GMP + proton | cytoplasm | 3.1.3.73 | 1001719.3.1566_37.peg | -
ADOCBIK2: Adenosyl cobinamide kinase (GTP) | Adenosyl cobinamide + GTP -> Adenosyl cobinamide phosphate + GDP + proton | cytoplasm | 2.7.1.156 | HJ92_RS17840 | -
CPC3MT: precorrin-3B C17-methyltransferase | S-Adenosyl-L-methionine + cobalt-precorrin 3 -> S-Adenosyl-L-homocysteine + cobalt-precorrin 4 | cytoplasm | 2.1.1.131 | 1001719.3.1808_9.peg | -
P1CM: S adenosyl L methionine precorrin 1 C methyltransferase | S-Adenosyl-L-methionine + Precorrin 1 <-> S-Adenosyl-L-homocysteine + dihydrosirohydrochlorin | cytoplasm | - | HJ92_RS05565 or HJ92_RS10000 | -
UPP3MT3: S adenosyl L methionine uroporphyrinogen III C methyltransferase | S-Adenosyl-L-methionine + Uroporphyrinogen III <-> S-Adenosyl-L-homocysteine + proton + Precorrin 1 | cytoplasm | - | HJ92_RS05565 or HJ92_RS10000 | -
PC20M: precorrin-2 C20-methyltransferase | S-Adenosyl-L-methionine + dihydrosirohydrochlorin -> S-Adenosyl-L-homocysteine + proton + Precorrin 3 A | cytoplasm | 2.1.1.130 | 1001719.3.1808_9.peg | -
PRE3A: Cobalamin biosynthesis protein CobG | proton + 0.5 O2 + Precorrin 3 A -> Precorrin 3B | cytoplasm | 1.14.13.83 | 1001719.3.1810_40.peg | -
PC17M: precorrin-3B C17-methyltransferase | S-Adenosyl-L-methionine + Precorrin 3B -> S-Adenosyl-L-homocysteine + 3 proton + Precorrin 4 | cytoplasm | 2.1.1.131 | 1001719.3.1808_9.peg | -
PC11M: precorrin-4 C11-methyltransferase | S-Adenosyl-L-methionine + Precorrin 4 -> S-Adenosyl-L-homocysteine + proton + Precorrin 5 | cytoplasm | 2.1.1.133 | 1001719.3.1806.peg | -
R05219: Precorrin 5 <=> Precorrin 6X | S-Adenosyl-L-methionine + Water + Precorrin 5 -> Acetate + S-Adenosyl-L-homocysteine + proton + Precorrin 6A | cytoplasm | 2.1.1.152 | 1001719.3.620.peg | -
PC6AR: precorrin-6A reductase | proton + Nicotinamide adenine dinucleotide phosphate - reduced + Precorrin 6A -> Nicotinamide adenine dinucleotide phosphate + Precorrin 6B | cytoplasm | 1.3.1.54 | 1001719.3.1807_15.peg | -
PC6YM: precorrin-6Y C5,15-methyltransferase (decarboxylating) | 2 S-Adenosyl-L-methionine + Precorrin 6B -> 2 S-Adenosyl-L-homocysteine + Carbon dioxide + 2 proton + Precorrin 8 | cytoplasm | 2.1.1.132 | 1001719.3.1805_21_17.peg | -
PC8XM: precorrin-8X methylmutase | proton + Precorrin 8 -> Hydrogenobyrinate | cytoplasm | 5.4.1.2 | 1001719.3.1809_25.peg | -
R05224: Hydrogenobyrinate  <=> Hydrogenobyrinate a,c diamide | 2 ATP + 2 L-glutamine + Water + Hydrogenobyrinate -> 2 ADP + 2 L-glutamate + proton + Hydrogenobyrinate a,c diamide + Diphosphate | cytoplasm | 6.3.5.9, 6.3.5.11 | 1001719.3.3218_27.peg | -
COCHL: cobaltochelatase | ATP + Co2+ + Water + Hydrogenobyrinate a,c diamide -> ADP + Cob(II)yrinate a,c diamide + 3 proton + hydrogenphosphate | cytoplasm | 6.6.1.2 | 1001719.3.3220_48_47.peg or 1001719.3.3220_48_47.peg | -
CYRDAR: cob(II)yrinic acid a,c-diamide reductase | 2 Cob(II)yrinate a,c diamide + Nicotinamide adenine dinucleotide - reduced -> 2 Cob(I)yrinate a,c diamide + proton + Nicotinamide adenine dinucleotide | cytoplasm | 1.16.8.1 | HJ92_RS08980 | -
CYRDAAT: cob(I)yrinic acid a,c-diamide adenosyltransferase | ATP + Cob(I)yrinate a,c diamide + proton -> Adenosyl cobyrinate diamide + triphosphate(5-) | cytoplasm | 2.5.1.17 | 1001719.3.1036_31.peg or 1001719.3.3219_29.peg | -
ADCYRS: adenosylcobyric acid synthase (glutamine-hydrolysing) | Adenosyl cobyrinate diamide + 4 ATP + 4 L-glutamine + 4 Water -> adenosyl-cobyric acid + 4 ADP + 4 L-glutamate + 4 proton + 4 hydrogenphosphate | cytoplasm | 6.3.5.10 | 1001719.3.3226.peg | -
ADCPS2: adenosylcobinamide-phosphate synthase | adenosyl-cobyric acid + D-1-Aminopropan-2-ol O-phosphate + ATP -> Adenosyl cobinamide phosphate + ADP + proton + hydrogenphosphate | cytoplasm | 6.3.1.10 | 1001719.3.1513_33.peg | -
SHCHD2: sirohydrochlorin dehydrogenase (NAD) | dihydrosirohydrochlorin + Nicotinamide adenine dinucleotide -> proton + Nicotinamide adenine dinucleotide - reduced + sirohydrochlorin | cytoplasm | 1.3.1.76, 2.1.1.107 | 1001719.3.3206_1_2.peg or 1001719.3.3206_1_2.peg or 1001719.3.4127_2.peg | -
SHCHCC2: sirohydrochlorin cobaltochelatase, irreversible | Co2+ + sirohydrochlorin -> cobalt-precorrin 2 + proton | cytoplasm | 4.99.1.3 | 1001719.3.1363_4.peg | -
SHCHF: sirohydrochlorin ferrochelatase | Fe2+ + sirohydrochlorin -> 3 proton + Siroheme | cytoplasm | 2.1.1.107, 1.3.1.76, 4.99.1.4 | HJ92_RS18840 | -
CPC6R: precorrin-6A reductase | cobalt-precorrin 6 + proton + Nicotinamide adenine dinucleotide phosphate - reduced -> cobalt-dihydro-precorrin 6 + Nicotinamide adenine dinucleotide phosphate | cytoplasm | 1.3.1.54 | 1001719.3.1807_15.peg | -
CPC6MT: precorrin-6Y C5,15-methyltransferase (decarboxylating) | 2 S-Adenosyl-L-methionine + cobalt-dihydro-precorrin 6 -> 2 S-Adenosyl-L-homocysteine + Carbon dioxide + cobalt-precorrin 8 + proton | cytoplasm | 2.1.1.132 | 1001719.3.1805_21_17.peg | -
CPC8MM: precorrin-8X methylmutase | cobalt-precorrin 8 <-> Cobyrinate | cytoplasm | 5.4.1.2 | 1001719.3.1809_25.peg | -
CYRDAS: Cob(II)yrinate a,c-diamide synthase (glutamine-hydrolysing) | 2 ATP + Cobyrinate + 2 L-glutamine + Water -> 2 ADP + Cob(II)yrinate a,c diamide + 2 L-glutamate + proton + Diphosphate | cytoplasm | 6.3.1.- | 1001719.3.3218_27.peg | -
CPPPGO2: Oxygen Independent coproporphyrinogen-III oxidase | 2 S-Adenosyl-L-methionine + Coproporphyrinogen III -> 2 Carbon dioxide + 2 5-Deoxyadenosine + 2 L-methionine + Protoporphyrinogen IX | cytoplasm | 1.3.99.22 | - | -
RZ5PP: alpha-ribazole 5-phosphate phosphatase | N1-(5-Phospho-alpha-D-ribosyl)-5,6-dimethylbenzimidazole + Water -> hydrogenphosphate + N1-(alpha-D-ribosyl)-5,6-dimethylbenzimidazole | cytoplasm | 3.1.3.- | - | -
THRPD: threonine-phosphate decarboxylase | proton + L-Threonine O-3-phosphate -> D-1-Aminopropan-2-ol O-phosphate + Carbon dioxide | cytoplasm | 4.1.1.81 | 1001719.3.1517.peg | -

Genes: 1001719.3.1568_35.peg, 1001719.3.1513_33.peg, 1001719.3.3226.peg, HJ92_RS17840, 1001719.3.1566_37.peg, HJ92_RS09935, 1001719.3.3220_48_47.peg, 1001719.3.1808_9.peg, 1001719.3.1805_21_17.peg, 1001719.3.1807_15.peg, 1001719.3.1809_25.peg, 1001719.3.1036_31.peg, 1001719.3.3219_29.peg, HJ92_RS08980, 1001719.3.3218_27.peg, HJ92_RS05565, HJ92_RS10000, 1001719.3.1806.peg, 1001719.3.1810_40.peg, 1001719.3.620.peg, 1001719.3.1363_4.peg, 1001719.3.3206_1_2.peg, 1001719.3.4127_2.peg, HJ92_RS18840, 1001719.3.1517.peg